One subsystem of Escherichia_coli_K12_SEED_model (yw595/SEED), a genome-scale metabolic model of Escherichia coli K-12: 5 reactions and 8 genes.

reaction | equation | compartment | EC | gene rule | PMID
L-Isoleucine:2-oxoglutarate aminotransferase | 2-Oxoglutarate + L-Isoleucine <-> L-Glutamate + 3MOP | cytosol | 2.6.1.42 | peg.3700 | -
(2S,3S)-3-hydroxy-2-methylbutanoyl-CoA:NAD+ oxidoreductase | NAD + 2-methyl-3-hydroxy-butyryl-CoA <-> NADH + H+ + 2-Methylacetoacetyl-CoA | cytosol | 1.1.1.35 | (peg.2314) or (peg.3772) | -
Propanoyl-CoA:acetyl-CoA C-acyltransferase | Acetyl-CoA + Propionyl-CoA <-> CoA + 2-Methylacetoacetyl-CoA | cytosol | 2.3.1.16 | (peg.2199) or (peg.2315) or (peg.2797) or (peg.3771) | -
(2S,3S)-3-Hydroxy-2-methylbutanoyl-CoA hydro-liase | 2-methyl-3-hydroxy-butyryl-CoA <-> H2O + Tiglyl-CoA | cytosol | 4.2.1.17 | (peg.2314) or (peg.3772) | -
(S)-2-methylbutanoyl-CoA:oxygen 2,3-oxidoreductase | O2 + 2 2-Methylbutyryl-CoA -> 2 H2O + 2 Tiglyl-CoA | cytosol | 1.3.99.2 | peg.216 | -

Genes: peg.3700, peg.2314, peg.3772, peg.2199, peg.2315, peg.2797, peg.3771, peg.216

Subsystem: Isoleucine degradation